AGORA2 Escherichia coli 95 0941: Glutamate metabolism
Organism: Escherichia coli 95 0941
13 reactions and 22 genes.

1. D-Glutamate hydro-lyase (cyclizing) (GLUHL)
   D-Glutamate <=> 5-Oxo-D-proline + H2O  (cytosol)
   Genes: EC950941_RS0119400

2. glutamate racemase (GLUR), EC 5.1.1.3
   D-Glutamate <=> L-glutamate  (cytosol)
   Genes: 869674.3.744.peg
   MetaNetX MNXR31606

3. 4-aminobutyrate transaminase (ABTAr), EC 2.6.1.19
   4-Aminobutanoate + 2-Oxoglutarate <=> L-glutamate + Succinic semialdehyde  (cytosol)
   Genes: EC950941_RS0119640 or EC950941_RS0112945
   MetaNetX MNXR30569

4. L-Alanine Transaminase (ALATA_L), EC 2.6.1.2
   2-Oxoglutarate + L-alanine <=> L-glutamate + Pyruvate  (cytosol)
   Genes: 869674.3.3569.peg
   Rhea 19456; KEGG R00258; MetaNetX MNXR95698

5. ATP:L-glutamate 1-phosphotransferase (G1PT)
   ATP + L-glutamate + H+ <=> ADP + L-Glutamyl 1-phosphate  (cytosol)
   Genes: WP_000111269.1 or EC950941_RS0121085

6. Glutamine Synthetase (GLNS), EC 6.3.1.2
   ATP + L-glutamate + Ammonium => ADP + L-glutamine + H+ + phosphate  (cytosol)
   Genes: 869674.3.634_18.peg
   Rhea 16172; KEGG R00253; MetaNetX MNXR100024

7. glutaminase (GLUN), EC 1.4.1.13, 1.4.7.1, 3.5.1.2, 3.5.1.38, 4.3.3.6, 6.3.4.2, 6.3.5.2, 6.3.5.4, 6.3.5.5
   L-glutamine + H2O => L-glutamate + Ammonium  (cytosol)
   Genes: 869674.3.1729.peg or 869674.3.2759.peg
   Rhea 15892; KEGG R00256; MetaNetX MNXR100030

8. Glutamate Decarboxylase (GLUDC), EC 4.1.1.15
   L-glutamate + H+ => 4-Aminobutanoate + CO2  (cytosol)
   Genes: EC950941_RS0113750 or (WP_000978647.1 or WP_001295380.1)
   Rhea 17788; KEGG R00261; MetaNetX MNXR95942

9. glutamate dehydrogenase (NADP) (GLUDy), EC 1.4.1.4
   L-glutamate + H2O + NADP+ <=> 2-Oxoglutarate + H+ + NADPH + Ammonium  (cytosol)
   Genes: 869674.3.3042_8.peg
   MetaNetX MNXR82980

10. L-Glutamate:NADP+ oxidoreductase (transaminating) (GLUOX), EC 1.4.1.13
   2 L-glutamate + NADP+ <=> 2-Oxoglutarate + L-glutamine + H+ + NADPH  (cytosol)
   Genes: EC950941_RS0122665 and (EC950941_RS0122670 or EC950941_RS0119460)
   MetaNetX MNXR31609

11. glutamate synthase (NADH2) (GLUSx), EC 1.4.1.13
   2-Oxoglutarate + L-glutamine + H+ + NADH => 2 L-glutamate + NAD+  (cytosol)
   Genes: 869674.3.3723_2.peg or 869674.3.4145_2.peg or 869674.3.4510_1.peg or 869674.3.4511_2.peg
   MetaNetX MNXR31608

12. 1-pyrroline-5-carboxylate dehydrogenase (P5CD), EC 1.5.1.12
   1-Pyrroline-5-carboxylate + 2 H2O + NAD+ => L-glutamate + H+ + NADH  (cytosol)
   Genes: EC950941_RS0111615
   MetaNetX MNXR69619

13. 1-pyrroline-5-carboxylate dehydrogenase (PUTA3), EC 1.5.1.12
   L-Glutamate 5-semialdehyde + H2O + NAD+ => L-glutamate + 2 H+ + NADH  (cytosol)
   Genes: EC950941_RS0111615
   MetaNetX MNXR32297

Genes: EC950941_RS0119640, EC950941_RS0112945, 869674.3.3569.peg, WP_000111269.1, EC950941_RS0121085, 869674.3.634_18.peg, EC950941_RS0113750, WP_000978647.1, WP_001295380.1, 869674.3.3042_8.peg, EC950941_RS0119400, 869674.3.1729.peg, 869674.3.2759.peg, EC950941_RS0122665, EC950941_RS0122670, EC950941_RS0119460, 869674.3.744.peg, 869674.3.3723_2.peg, 869674.3.4145_2.peg, 869674.3.4510_1.peg, 869674.3.4511_2.peg, EC950941_RS0111615